Flavonoid, isoflavonoid, and polyphenol metabolism in Helicobacter pylori GAM115Ai
Subsystem of AGORA2 Helicobacter pylori GAM115Ai, a genome-scale metabolic model of Helicobacter pylori GAM115Ai, version 2.01. It holds 12 reactions and 8 genes.
Reactions are grouped by the subsystem they have in other AGORA2 strains.

1. hydroxycinnamoyl-CoA:anthocyanidin 3,5-diglucoside 5-O-glucoside-6-O-hydroxycinnamoyltransferase
   Caffeoyl-CoA + Pelargonidin 3,5-di-beta-D-glucoside <-> CoA + H+ + Pelargonidin 3-glucoside 5-caffeoylglucoside  (cytoplasm)
   Genes: HMPREF1397_RS08990

2. hydroxycinnamoyl-CoA:anthocyanidin 3,5-diglucoside 5-O-glucoside-6-O-hydroxycinnamoyltransferase
   Caffeoyl-CoA + Delphinidin 3,5-diglucoside <-> CoA + Delphinidin 3-glucoside 5-caffoyl-glucoside + H+  (cytoplasm)
   Genes: HMPREF1397_RS08990

3. hydroxycinnamoyl-CoA:anthocyanidin 3,5-diglucoside 5-O-glucoside-6-O-hydroxycinnamoyltransferase
   4-coumaroyl-CoA(4-) + Pelargonidin 3,5-di-beta-D-glucoside <-> Pelargonidin 3-O-beta-D-glucoside 5-O-(6-coumaroyl-beta-D-glucoside) + CoA  (cytoplasm)
   Genes: HMPREF1397_RS08990

4. hydroxycinnamoyl-CoA:anthocyanidin 3,5-diglucoside 5-O-glucoside-6-O-hydroxycinnamoyltransferase
   4-coumaroyl-CoA(4-) + Delphinidin 3,5-diglucoside <-> Delphinidin 3-O-beta-D-glucoside 5-O-(6-coumaroyl-beta-D-glucoside) + CoA  (cytoplasm)
   Genes: HMPREF1397_RS08990

5. hydroxycinnamoyl-CoA:anthocyanidin 3,5-diglucoside 5-O-glucoside-6-O-hydroxycinnamoyltransferase
   Caffeoyl-CoA + Cyanin <-> Cyanidin 3-glucoside 5-caffeoylglucoside + CoA + H+  (cytoplasm)
   Genes: HMPREF1397_RS08990

6. hydroxycinnamoyl-CoA:anthocyanidin 3,5-diglucoside 5-O-glucoside-6-O-hydroxycinnamoyltransferase
   4-coumaroyl-CoA(4-) + Cyanin <-> Cyanidin 3-O-beta-D-glucoside 5-O-(6-coumaroyl-beta-D-glucoside) + CoA  (cytoplasm)
   Genes: HMPREF1397_RS08990

7. Malonyl-CoA:anthranilate N-malonyltransferase
   anthranilate + Malonyl-CoA <-> CoA + N-Malonylanthranilate  (cytoplasm)
   Genes: HMPREF1397_RS06710

8. S-adenosyl-L-methionine:16-methoxy-2,3-dihydro-3-hydroxytabersonine N-methyltransferase
   16-Methoxy-2,3-dihydro-3-hydroxytabersonine + S-Adenosyl-L-methionine <-> S-Adenosyl-L-homocysteine + Deacetoxyvindoline + H+  (cytoplasm)
   Genes: HMPREF1397_RS02915 or WP_001931864.1

9. S-Adenosyl-L-methionine:5,7,4-trihydroxyflavone 4-O-methyltransferase
   S-Adenosyl-L-methionine + Apigenin <-> Acacetin + S-Adenosyl-L-homocysteine + H+  (cytoplasm)
   Genes: WP_001931997.1 or HMPREF1397_RS03490

10. (R)-mandelate:NAD+ 2-oxidoreductase
   NAD+ + (R)-Mandelate <-> Benzoylformate + H+ + NADH  (cytoplasm)
   Genes: HMPREF1397_RS09335 or WP_001933157.1

11. (R)-(+)-Citronellal:NAD+ Oxidoreductase
   H2O + NAD+ + (R)-(+)-Citronellal <-> Citronellate + 2 H+ + NADH  (cytoplasm)
   Genes: WP_001933157.1 or HMPREF1397_RS09335

12. (S)-(-)-Citronellal:NAD+ Oxidoreductase
   H2O + NAD+ + (S)-3,7-Dimethyloct-6-enal <-> Citronellate + 2 H+ + NADH  (cytoplasm)
   Genes: WP_001933157.1 or HMPREF1397_RS09335

Genes: HMPREF1397_RS08990, HMPREF1397_RS06710, HMPREF1397_RS02915, WP_001931864.1, HMPREF1397_RS09335, WP_001933157.1, WP_001931997.1, HMPREF1397_RS03490